One subsystem of GCA_003697165.2 (dienerlab/2026_strain_course), a genome-scale metabolic model of an organism or community that the file does not name: 10 reactions and 4 genes.

- H2O + UDP-N-acetylglucosamine => UDP + N-Acetyl-D-mannosamine in the cytosol. UDP-N-acetyl-D-glucosamine 2-epimerase (EC 5.1.3.14), encoded by CP033092_2_4516 or CP033092_2_764.
- H2O + Phosphoenolpyruvate + N-Acetyl-D-mannosamine => Phosphate + Neu5Ac in the cytosol. phosphoenolpyruvate:N-acetyl-D-mannosamine C-(1-carboxyvinyl)transferase (phosphate-hydrolysing, 2-carboxy-2-oxoethyl-forming) (EC 2.5.1.56), encoded by CP033092_2_762.
- CTP + Neu5Ac => PPi + H+ + CMP-N-acetylneuraminate in the cytosol. CTP:N-acetylneuraminate cytidylyltransferase (EC 2.7.7.43), encoded by CP033092_2_763.
- H2O + Phosphoenolpyruvate + N-Acetyl-D-mannosamine => Phosphate + 5-acetamido-3,5-dideoxy-D-glycero-alpha-D-galacto-non-2-ulopyranosonate in the cytosol. phosphoenolpyruvate:N-acetyl-D-mannosamine C-(1-carboxyvinyl)transferase (phosphate-hydrolysing, 2-carboxy-2-oxoethyl-forming) (EC 2.5.1.56), encoded by CP033092_2_762.
- CTP + 5-acetamido-3,5-dideoxy-D-glycero-alpha-D-galacto-non-2-ulopyranosonate => PPi + H+ + CMP-N-acetylneuraminate in the cytosol. CTP:N-acetylneuraminate cytidylyltransferase (EC 2.7.7.43), encoded by CP033092_2_763.
- H2O + Phosphoenolpyruvate + N-Acetyl-D-mannosamine => Phosphate + 5-acetamido-3,5-dideoxy-D-glycero-beta-D-galacto-non-2-ulopyranosonate in the cytosol. phosphoenolpyruvate:N-acetyl-D-mannosamine C-(1-carboxyvinyl)transferase (phosphate-hydrolysing, 2-carboxy-2-oxoethyl-forming) (EC 2.5.1.56), encoded by CP033092_2_762.
- CTP + 5-acetamido-3,5-dideoxy-D-glycero-beta-D-galacto-non-2-ulopyranosonate => PPi + H+ + CMP-N-acetylneuraminate in the cytosol. CTP:N-acetylneuraminate cytidylyltransferase (EC 2.7.7.43), encoded by CP033092_2_763.
- CTP + N-Acylneuraminate => PPi + H+ + CMP-N-acylneuraminate in the cytosol. CTP:N-acylneuraminate cytidylyltransferase (EC 2.7.7.43), encoded by CP033092_2_763.
- CTP + NeuNGc => PPi + H+ + CMP-NeuNGc in the cytosol. CTP:N-glycoloylneuraminate cytidylyltransferase (EC 2.7.7.43), encoded by CP033092_2_763.
- H2O + H+ + Phosphoenolpyruvate + N-Acetylmannosamine 6-phosphate => Phosphate + N-Acetylneuraminate 9-phosphate in the cytosol. phosphoenolpyruvate:N-acetyl-D-mannosamine-6-phosphate C-(1-carboxyvinyl)transferase (phosphate-hydrolysing, 2-carboxy-2-oxoethyl-forming) (EC 2.5.1.56), encoded by CP033092_2_762.

Subsystem: CMP-N-acetylneuraminate biosynthesis II (bacteria)